One subsystem of Path2Models BMID000000142059, a genome-scale metabolic model of Pseudomonas putida ND6: 46 reactions and 38 genes.
The model assigns no subsystems; reactions are grouped by the KEGG pathway of their KEGG reaction, so a group may be only a fragment of its pathway. Arrows are two-way because the pipeline did not curate directions.

1. protoheme IX farnesyltransferase, EC 2.5.1.-
   H2O + heme b + Farnesyl diphosphate <-> diphosphate(3-) + ferroheme o  (intracellular)
   Genes: YSA_05184 or YSA_06704
   KEGG R07411

2. R07412
   ferroheme o <-> heme a  (intracellular)
   Genes: YSA_05183
   KEGG R07412

3. L-glutamate:tRNA(Glu) ligase (AMP-forming), EC 6.1.1.17, 6.1.1.24
   ATP + L-glutamate + tRNA(Glu) <-> diphosphate(3-) + AMP + L-glutamyl-tRNA(Glu)  (intracellular)
   Genes: YSA_01871
   KEGG R05578

4. L-glutamate-semialdehyde: NADP+ oxidoreductase(L-glutamyl-tRNA(Glu)-forming), EC 1.2.1.70
   H(+) + NADPH + L-glutamyl-tRNA(Glu) <-> (S)-4-amino-5-oxopentanoic acid zwitterion + NADP(+) + tRNA(Glu)  (intracellular)
   Genes: YSA_06534
   KEGG R04109

5. (S)-4-Amino-5-oxopentanoate 4,5-aminomutase, EC 5.4.3.8
   5-aminolevulinate <-> (S)-4-amino-5-oxopentanoic acid zwitterion  (intracellular)
   Genes: YSA_03680
   KEGG R02272

6. R05812, EC 1.3.1.54
   H(+) + cobalt-precorrin-6A + NADPH <-> NADP(+) + cobalt-dihydro-precorrin 6  (intracellular)
   Genes: YSA_03780
   KEGG R05812

7. precorrin-6Y:NADP+ oxidoreductase, EC 1.3.1.54
   H(+) + H(+) + precorrin-6A + NADPH <-> NADP(+) + precorrin-6B  (intracellular)
   Genes: YSA_03780
   KEGG R05150

8. S-Adenosyl-L-methionine:1-precorrin-6Y C5,15-methyltransferase (C-12-decarboxylating), EC 2.1.1.132
   2 H(+) + CO(2) + precorrin-8X(7-) + 2 S-adenosyl-L-homocysteine <-> 2 S-adenosyl-L-methionine + precorrin-6B  (intracellular)
   Genes: YSA_03776
   KEGG R05149

9. coproporphyrinogen-III:S-adenosyl-L-methionine oxidoreductase(decarboxylating), EC 1.3.99.22
   2 CO(2) + 2 5'-deoxyadenosine + protoporphyrinogen(2-) + 2 L-methionine zwitterion <-> 2 S-adenosyl-L-methionine + coproporphyrinogen III(4-)  (intracellular)
   Genes: YSA_04337 or YSA_08315 or YSA_05112
   KEGG R06895

10. S-adenosyl-L-methionine:uroporphyrin-III C-methyltransferase, EC 2.1.1.107
   H(+) + 2 S-adenosyl-L-homocysteine + dihydrosirohydrochlorin <-> 2 S-adenosyl-L-methionine + uroporphyrinogen III(8-)  (intracellular)
   Genes: YSA_01606 or YSA_05376 or YSA_08776
   KEGG R03194

11. S-adenosyl-L-methionine:cobalt-factor-II C20-methyltransferase, EC 2.1.1.151
   H(+) + S-adenosyl-L-homocysteine + cobalt-factor III <-> S-adenosyl-L-methionine + cobalt-sirohydrochlorin  (intracellular)
   Genes: YSA_03769
   KEGG R05808

12. R05809, EC 2.1.1.131
   S-adenosyl-L-homocysteine + cobalt-precorrin 4 <-> S-adenosyl-L-methionine + cobalt-precorrin 3  (intracellular)
   Genes: YSA_03767
   KEGG R05809

13. cobalt-precorrin-4 methyltransferase, EC 2.1.1.133
   H(+) + S-adenosyl-L-homocysteine + cobalt-precorrin 5 <-> S-adenosyl-L-methionine + cobalt-precorrin 4  (intracellular)
   Genes: YSA_11212
   KEGG R05810

14. S-adenosyl-L-methionine:precorrin-4 C20-methyltransferase, EC 2.1.1.130
   H(+) + precorrin-3A(7-) + S-adenosyl-L-homocysteine <-> S-adenosyl-L-methionine + dihydrosirohydrochlorin  (intracellular)
   Genes: YSA_03769
   KEGG R03948

15. S-adenosyl-L-methionine:precorrin-3B C17-methyltransferase, EC 2.1.1.131
   2 H(+) + precorrin-4(8-) + S-adenosyl-L-homocysteine <-> precorrin-3B(7-) + S-adenosyl-L-methionine  (intracellular)
   Genes: YSA_03767
   KEGG R05180

16. S-adenosyl-L-methionine:precorrin-4 C11 methyltransferase, EC 2.1.1.133
   H(+) + precorrin-5(8-) + S-adenosyl-L-homocysteine <-> precorrin-4(8-) + S-adenosyl-L-methionine  (intracellular)
   Genes: YSA_11212
   KEGG R05181

17. R05219, EC 2.1.1.152
   2 H(+) + precorrin-6A + S-adenosyl-L-homocysteine + acetate <-> precorrin-5(8-) + S-adenosyl-L-methionine + H2O  (intracellular)
   Genes: YSA_09357
   KEGG R05219

18. S-adenosyl-L-methionine:cobalt-precorrin-5B (C1)-methyltransferase, EC 2.1.1.195
   2 H(+) + S-adenosyl-L-homocysteine + cobalt-precorrin-6A <-> S-adenosyl-L-methionine + Cobalt-precorrin 5B  (intracellular)
   Genes: YSA_03778
   KEGG R07773

19. cobalt-precorrin 5A acylhydrolase, EC 3.7.1.12
   H(+) + acetaldehyde + Cobalt-precorrin 5B <-> 2 H(+) + H2O + cobalt-precorrin 5  (intracellular)
   Genes: YSA_03767 or YSA_11210
   KEGG R07772

20. precorrin-3A,NADH:oxygen oxidoreductase (20-hydroxylating), EC 1.14.13.83
   H(+) + NADH(2-) + precorrin-3A(7-) + dioxygen <-> precorrin-3B(7-) + H2O + NAD(+)  (intracellular)
   Genes: YSA_03772
   KEGG R05217

21. S-Adenosyl-L-methionine:uroporphyrin-III C-methyltransferase, EC 1.3.1.76, 2.1.1.107
   H(+) + NADH(2-) + sirohydrochlorin <-> NAD(+) + dihydrosirohydrochlorin  (intracellular)
   Genes: YSA_08776
   KEGG R03947

22. Uroporphyrinogen-III carboxy-lyase, EC 4.1.1.37
   4 H(+) + uroporphyrinogen III(8-) <-> 4 CO(2) + coproporphyrinogen III(4-)  (intracellular)
   Genes: YSA_04278
   KEGG R03197

23. Coproporphyrinogen:oxygen oxidoreductase(decarboxylating), EC 1.3.3.3
   2 H(+) + dioxygen + coproporphyrinogen III(4-) <-> 2 CO(2) + 2 H2O + protoporphyrinogen(2-)  (intracellular)
   Genes: YSA_05112 or YSA_04337 or YSA_08315
   KEGG R03220

24. Uroporphyrinogen I carboxy-lyase, EC 4.1.1.37
   4 H(+) + uroporphyrinogen I <-> 4 CO(2) + coproporphyrinogen I  (intracellular)
   Genes: YSA_04278
   KEGG R04972

25. Hydroxymethylbilane hydro-lyase(cyclizing), EC 4.2.1.75
   H2O + uroporphyrinogen III(8-) <-> preuroporphyrinogen(8-)  (intracellular)
   Genes: YSA_05375
   KEGG R03165

26. porphobilinogen:(4-[2-carboxyethyl]-3-[carboxymethyl]pyrrol-2-yl)methyltransferase (hydrolysing), EC 2.5.1.61, 4.2.1.24, 4.3.1.8
   H2O + 4 porphobilinogen(1-) <-> 4 NH4(+) + preuroporphyrinogen(8-)  (intracellular)
   Genes: YSA_05374
   KEGG R00084

27. R05222, EC 2.7.7.62
   H(+) + GTP + adenosylcobinamide phosphate(1-) <-> diphosphate(3-) + adenosylcobinamide-GDP  (intracellular)
   Genes: YSA_02427
   KEGG R05222

28. R05223, EC 2.7.8.26
   H(+) + GMP(3-) + adenosylcobalamin <-> adenosylcobinamide-GDP + alpha-ribazole  (intracellular)
   Genes: YSA_02421
   KEGG R05223

29. R04594, EC 3.1.3.73
   alpha-ribazole + phosphate <-> alpha-ribazole 5'-phosphate(2-) + H2O  (intracellular)
   Genes: YSA_02423
   KEGG R04594

30. Nicotinate-nucleotide:dimethylbenzimidazole phospho-D-ribosyltransferase, EC 2.4.2.21
   H(+) + alpha-ribazole 5'-phosphate(2-) + nicotinate <-> 5,6-dimethylbenzimidazole + nicotinate beta-D-ribonucleotide  (intracellular)
   Genes: YSA_02426
   KEGG R04148

31. protoheme ferro-lyase (protoporphyrin-forming), EC 4.99.1.1
   2 H(+) + heme b <-> Fe(2+) + Protoporphyrin  (intracellular)
   Genes: YSA_06557
   KEGG R00310

32. S-Adenosyl-L-methionine:uroporphyrin-III C-methyltransferase, EC 4.99.1.4
   H(+) + 2 H(+) + siroheme <-> Fe(2+) + sirohydrochlorin  (intracellular)
   Genes: YSA_08776
   KEGG R02864

33. 5-aminolevulinate hydro-lyase (adding 5-aminolevulinate and cyclizing; porphobilinogen-forming), EC 4.2.1.24
   H(+) + 2 H2O + porphobilinogen(1-) <-> 2 5-aminolevulinate  (intracellular)
   Genes: YSA_10047
   KEGG R00036

34. Precorrin 8X 11,12-methylmutase, EC 5.4.1.2
   H(+) + precorrin-8X(7-) <-> hydrogenobyrinate  (intracellular)
   Genes: YSA_03770
   KEGG R05177

35. R05224, EC 6.3.5.9
   2 H2O + 2 ATP + 2 L-glutamine zwitterion + hydrogenobyrinate <-> 2 H(+) + 2 ADP + 2 L-glutamate + 2 phosphate + hydrogenobyrinate a,c-diamide  (intracellular)
   Genes: YSA_02433
   KEGG R05224

36. cobyrinate:L-glutamine amido-ligase (ADP-forming), EC 6.3.5.11
   2 H(+) + 2 ADP + 2 L-glutamate + 2 phosphate + cob(II)yrinic acid a,c diamide(4-) <-> cob(II)yrinate(6-) + 2 H2O + 2 ATP + 2 L-glutamine zwitterion  (intracellular)
   Genes: YSA_02433
   KEGG R05815

37. R05814, EC 5.4.1.2
   cob(II)yrinate(6-) <-> cobalt-precorrin-8X  (intracellular)
   Genes: YSA_03770
   KEGG R05814

38. R05225, EC 6.3.5.10
   4 H(+) + 4 ADP + adenosylcobyrate + 4 L-glutamate + 4 phosphate <-> adenosylcob(III)yrinate a,c-diamide + 4 H2O + 4 ATP + 4 L-glutamine zwitterion  (intracellular)
   Genes: YSA_02428
   KEGG R05225

39. ATP:cob(I)yrinic acid-a,c-diamide Cobeta-adenosyltransferase, EC 2.5.1.17
   H(+) + ATP + Cob(I)yrinate a,c diamide <-> adenosylcob(III)yrinate a,c-diamide + triphosphate(4-)  (intracellular)
   Genes: YSA_02434 or YSA_02964
   KEGG R05220

40. ATP:cobinamide Cobeta-adenosyltransferase, EC 2.5.1.17
   H(+) + cob(I)inamide + ATP <-> triphosphate(4-) + adenosylcobinamide  (intracellular)
   Genes: YSA_02434 or YSA_02964
   KEGG R07268

41. R05221, EC 2.7.1.156
   H(+) + ADP + adenosylcobinamide phosphate(1-) <-> ATP + adenosylcobinamide  (intracellular)
   Genes: YSA_02427
   KEGG R05221

42. R06558, EC 2.7.1.156
   H(+) + GTP + adenosylcobinamide <-> H(+) + GDP(2-) + adenosylcobinamide phosphate(1-)  (intracellular)
   Genes: YSA_02427
   KEGG R06558

43. adenosylcobyric acid:(R)-1-aminopropan-2-yl phosphate ligase, EC 6.3.1.10
   H(+) + ADP + adenosylcobinamide phosphate(1-) + phosphate <-> (R)-1-ammoniopropan-2-yl phosphate(1-) + ATP + adenosylcobyrate  (intracellular)
   Genes: YSA_02429 or YSA_02430
   KEGG R06529

44. adenosylcobyric acid:(R)-1-aminopropan-2-ol ligase (ADP-forming), EC 6.3.1.10
   H(+) + adenosylcobinamide + ADP + phosphate <-> (2R)-2-hydroxypropylammonium + ATP + adenosylcobyrate  (intracellular)
   Genes: YSA_02429 or YSA_02430
   KEGG R07302

45. adenosylcobinamide amidohydrolase, EC 3.5.1.90
   H2O + adenosylcobinamide <-> (2R)-2-hydroxypropylammonium + adenosylcobyrate  (intracellular)
   Genes: YSA_02429 or YSA_02430
   KEGG R05226

46. hydrogenobyrinic-acid-a,c-diamide:cobalt cobalt-ligase (ADP-forming), EC 6.6.1.2
   H2O + ATP + Co(2+) + hydrogenobyrinate a,c-diamide <-> 3 H(+) + ADP + phosphate + cob(II)yrinic acid a,c diamide(4-)  (intracellular)
   Genes: YSA_00004
   KEGG R05227

Genes: YSA_04337, YSA_08315, YSA_05112, YSA_05184, YSA_06704, YSA_06557, YSA_04278, YSA_05375, YSA_01606, YSA_05376, YSA_08776, YSA_05374, YSA_10047, YSA_03680, YSA_06534, YSA_01871, YSA_03769, YSA_03767, YSA_11212, YSA_03780, YSA_03772, YSA_09357, YSA_03770, YSA_02433, YSA_00004, YSA_02434, YSA_02964, YSA_02428, YSA_02427, YSA_02421, YSA_02423, YSA_02426, YSA_05183, YSA_02429, YSA_02430, YSA_03776, YSA_11210, YSA_03778

Subsystem: Porphyrin and chlorophyll metabolism